AGORA2 Escherichia coli DEC3F: Plant polysaccharide degradation
Organism: Escherichia coli DEC3F
6 reactions and 5 genes.

1. UDP-apiose:apigenin 7-O-beta-D-glucoside 2-O-beta-D-apiofuranosyltransferase
   Apigenin 7-O-beta-D-glucoside + UDP-apiose <=> Apigenin 7-O-[beta-D-apiosyl-(1->2)-beta-D-glucoside] + proton + UDP  (cytosol)
   Genes: BC72_RS21050

2. ATP:L-arabinose 1-phosphotransferase
   L-arabinose + ATP <=> ADP + beta-L-Arabinose 1-phosphate  (cytosol)
   Genes: WP_000144081.1 or BC72_RS01510

3. a-galactosidase (melibiose), EC 3.2.1.22
   Water + Melibiose => D-Galactose + D-glucose  (cytosol)
   Genes: BC72_RS00430

4. a-galactosidase (stachyose), EC 3.2.1.22
   Water + Stachyose <=> D-Galactose + Raffinose  (cytosol)
   Genes: BC72_RS00430

5. Raffinose galactohydrolase, EC 3.2.1.22
   Water + Raffinose => D-Galactose + Sucrose  (cytosol)
   Genes: BC72_RS00430

6. Vicianin hydrolase
   Benzaldehyde cyanohydrin + Vicianose <=> Water + (R)-Vicianin  (cytosol)
   Genes: BC72_RS02630